Methionine and cysteine metabolism in Methylobacterium mesophilicum SR1.6/6
Subsystem of AGORA 1.03 Methylobacterium mesophilicum SR1.6/6, a genome-scale metabolic model of Methylobacterium mesophilicum SR1.6/6. It holds 24 reactions and 30 genes.

1. Adenosylhomocysteinase (AHC)
   S-Adenosyl-L-homocysteine + Water ⇌ Adenosine + L-homocysteine  (cytosol)
   Genes: g.32388.CDS.4662 or (g.32388.CDS.2765 or g.32388.CDS.5120)

2. O-Acetyl-L-homoserine acetate-lyase (AHSERL3)
   O-Acetyl-L-homoserine + Reduced thioredoxin + thiosulfate(2-) ⇌ acetate + proton + L-homocysteine + Sulfite + Oxidized thioredoxin  (cytosol)
   Genes: 908290.3.peg.3259 or 908290.3.peg.5245

3. cysteine synthase (Thiosulfate) (CYSS3r)
   O-Acetyl-L-serine + Reduced thioredoxin + thiosulfate(2-) ⇌ acetate + L-cysteine + proton + Sulfite + Oxidized thioredoxin  (cytosol)
   Genes: 908290.3.peg.1111 or 908290.3.peg.4538

4. Cysteine Desulfhydrase (CYSDS), EC 4.4.1.1, 4.4.1.28, 4.4.1.8
   L-cysteine + Water → Hydrogen sulfide + Ammonium + pyruvate  (cytosol)
   Genes: g.32388.CDS.1702 or g.32388.CDS.4975

5. O-acetylhomoserine (thiol)-lyase (AHSERL2), EC 2.5.1.49
   O-Acetyl-L-homoserine + Hydrogen sulfide → acetate + proton + L-homocysteine  (cytosol)
   Genes: 908290.3.peg.3259 or 908290.3.peg.5245

6. Cystathionine Beta-Synthase (CYSTS), EC 4.2.1.22
   L-homocysteine + L-serine → L-cystathionine + Water  (cytosol)

7. Cystathionine G-Lyase (CYSTGL), EC 4.4.1.1
   L-cystathionine + Water → 2-Oxobutanoate + L-cysteine + Ammonium  (cytosol)
   Genes: g.32388.CDS.1702

8. O-succinylhomoserine lyase (elimination), reversible (SHSL4r), EC 2.5.1.48, 4.2.99.9, 4.3.1
   Water + O-Succinyl-L-homoserine ⇌ 2-Oxobutanoate + proton + Ammonium + Succinate  (cytosol)
   Genes: g.32388.CDS.5405

9. O-succinylhomoserine lyase reversible (SHSL1r)
   L-cysteine + O-Succinyl-L-homoserine ⇌ L-cystathionine + proton + Succinate  (cytosol)
   Genes: 908290.3.peg.5887

10. cystathionine b-lyase (CYSTL), EC 4.4.1.8
   L-cystathionine + Water → L-homocysteine + Ammonium + pyruvate  (cytosol)
   Genes: 908290.3.peg.4409

11. Methionine Synthase (METS), EC 2.1.1.13
   5-Methyltetrahydrofolate + L-homocysteine → proton + L-methionine + 5,6,7,8-Tetrahydrofolate  (cytosol)
   Genes: 908290.3.peg.4363

12. Methionine Adenosyltransferase (METAT), EC 2.5.1.6
   ATP + Water + L-methionine → S-Adenosyl-L-methionine + hydrogenphosphate + Diphosphate  (cytosol)
   Genes: g.32388.CDS.3753

13. O-Acetyl-L-homoserine succinate-lyase (adding cysteine) (METB1), EC 2.5.1.48
   O-Acetyl-L-homoserine + L-cysteine → acetate + L-cystathionine + proton  (cytosol)
   Genes: 908290.3.peg.5887

14. cysteine synthase (CYSS), EC 2.5.1.47, 2.5.1.65
   O-Acetyl-L-serine + Hydrogen sulfide → acetate + L-cysteine + proton  (cytosol)
   Genes: 908290.3.peg.1111 or 908290.3.peg.4538

15. O-succinylhomoserine lyase (H2S), irreversible (SHSL2), EC 2.5.1.-, 2.5.1.48
   Hydrogen sulfide + O-Succinyl-L-homoserine → proton + L-homocysteine + Succinate  (cytosol)
   Genes: 908290.3.peg.5887

16. sulfite reductase (NADPH2) (SULR), EC 1.8.1.2
   3 Water + Hydrogen sulfide + 3 Nicotinamide adenine dinucleotide phosphate ⇌ 5 proton + 3 Nicotinamide adenine dinucleotide phosphate - reduced + Sulfite  (cytosol)
   Genes: (g.32388.CDS.4789 or g.32388.CDS.4357) and (g.32388.CDS.4595 or g.32388.CDS.4443)

17. S-adenosylhomocysteine nucleosidase reversible (AHCYSNS_r), EC 3.2.2.9
   S-Adenosyl-L-homocysteine + Water ⇌ Adenine + S-Ribosyl-L-homocysteine  (cytosol)
   Genes: g.32388.CDS.560 and g.32388.CDS.560

18. S-ribosylhomocysteine cleavage enzyme (RHCCE), EC 4.4.1.21
   S-Ribosyl-L-homocysteine → 4,5-dihydroxy-2,3-pentanedione + L-homocysteine  (cytosol)

19. homoserine O-trans-acetylase (HSERTA), EC 2.3.1.31
   Acetyl-CoA + L-homoserine ⇌ O-Acetyl-L-homoserine + Coenzyme A  (cytosol)
   Genes: 908290.3.peg.2959 or 908290.3.peg.3643 or 908290.3.peg.3644

20. 3-Mercaptolactate:NAD+ Oxidoreductase (MCLOR)
   3-Mercaptolactate + Nicotinamide adenine dinucleotide ⇌ proton + 3-mercaptopyruvate + Nicotinamide adenine dinucleotide - reduced  (cytosol)
   Genes: g.32388.CDS.5469 or g.32388.CDS.1249 or g.32388.CDS.2439

21. 3-Mercaptopyruvate Sulfurtransferase (MCPST), EC 2.8.1.2
   hydrogen cyanide + 3-mercaptopyruvate → proton + pyruvate + thiocyanate  (cytosol)
   Genes: g.32388.CDS.1862

22. RE3009C
   Phosphoadenosine phosphosulfate + Reduced thioredoxin → 2 proton + adenosine 3,5-bismonophosphate(4-) + Sulfite + Oxidized thioredoxin  (cytosol)
   Genes: g.32388.CDS.4906 and g.32388.CDS.4906

23. Serine acetyltransferase (EC 2.3.1.30) (SERATi)
   Acetyl-CoA + L-serine → O-Acetyl-L-serine + Coenzyme A  (cytosol)
   Genes: 908290.3.peg.3967 or 908290.3.peg.5766

24. Sulfate reductase (SULFR)
   2 Ferrocytochrome C + 2 proton + sulfate → 2 Ferricytochrome c + Water + Sulfite  (cytosol)
   Genes: g.32388.CDS.2272

Genes: g.32388.CDS.4662, g.32388.CDS.2765, g.32388.CDS.5120, g.32388.CDS.560, 908290.3.peg.3259, 908290.3.peg.5245, g.32388.CDS.1702, g.32388.CDS.4975, 908290.3.peg.1111, 908290.3.peg.4538, 908290.3.peg.4409, 908290.3.peg.2959, 908290.3.peg.3643, 908290.3.peg.3644, g.32388.CDS.5469, g.32388.CDS.1249, g.32388.CDS.2439, g.32388.CDS.1862, g.32388.CDS.3753, 908290.3.peg.5887, 908290.3.peg.4363, g.32388.CDS.4906, 908290.3.peg.3967, 908290.3.peg.5766, g.32388.CDS.5405, g.32388.CDS.2272, g.32388.CDS.4789, g.32388.CDS.4357, g.32388.CDS.4595, g.32388.CDS.4443